One subsystem of GCF_964252155.1 (pascalaldo/bigg_models_data), a genome-scale metabolic model of an organism or community that the file does not name: 7 reactions and 6 genes.
The model file names no subsystems; reactions are grouped by the subsystem or pathway that their identifiers have in BiGG, VMH, KEGG or MetaCyc, so a group may be only a fragment of its pathway.

1. Fumarase, EC 4.2.1.2
   Fumarate + H2O ⇌ L-Malate  (cytosol)
   Genes: CLOINNGCF_964252155_05600

2. Malate dehydrogenase, EC 1.1.1.299, 1.1.1.37
   L-Malate + Nicotinamide adenine dinucleotide ⇌ H+ + Nicotinamide adenine dinucleotide - reduced + Oxaloacetate  (cytosol)
   Genes: CLOINNGCF_964252155_01935

3. Citrate synthase, EC 2.3.3.1, 2.3.3.16, 2.3.3.3
   Acetyl-CoA + H2O + Oxaloacetate → Citrate + Coenzyme A + H+  (cytosol)
   Genes: CLOINNGCF_964252155_00890 or CLOINNGCF_964252155_15635

4. Aconitate hydratase, EC 4.2.1.3
   Citrate ⇌ Isocitrate  (cytosol)
   Genes: CLOINNGCF_964252155_15630

5. Aconitase (half-reaction B, Isocitrate hydro-lyase), EC 4.2.1.3
   Cis-Aconitate + H2O ⇌ Isocitrate  (cytosol)
   Genes: CLOINNGCF_964252155_15630

6. Isocitrate dehydrogenase (NADP), EC 1.1.1.42
   Isocitrate + Nicotinamide adenine dinucleotide phosphate ⇌ 2-Oxoglutarate + CO2 + Nicotinamide adenine dinucleotide phosphate - reduced  (cytosol)
   Genes: CLOINNGCF_964252155_15640

7. Aconitase (half-reaction A, Citrate hydro-lyase), EC 4.2.1.3
   Citrate ⇌ Cis-Aconitate + H2O  (cytosol)
   Genes: CLOINNGCF_964252155_15630

Subsystem: Citric Acid Cycle